One subsystem of reducedModel-iJO-EX_xyl-D(e)-aerobic (zakandrewking/optSwap), a genome-scale metabolic model of Escherichia coli str. K-12 substr. MG1655: 205 reactions and 148 genes (part 2 of 2).

96. phosphatidylglycerophosphate transport via ABC system (n-C14:0, periplasm)
   ATP [cytosol] + H2O [cytosol] + Phosphatidylglycerophosphate (ditetradecanoyl, n-C14:0) [cytosol] → ADP [cytosol] + H+ [cytosol] + Phosphate [cytosol] + Phosphatidylglycerophosphate (ditetradecanoyl, n-C14:0) [periplasm]
   Genes: msbA

97. phosphatidylglycerophosphate transport via ABC system (n-C14:1, periplasm)
   ATP [cytosol] + H2O [cytosol] + Phosphatidylglycerophosphate (ditetradec-7-enoyl, n-C14:1) [cytosol] → ADP [cytosol] + H+ [cytosol] + Phosphate [cytosol] + Phosphatidylglycerophosphate (ditetradec-7-enoyl, n-C14:1) [periplasm]
   Genes: msbA

98. phosphatidylglycerophosphate transport via ABC system (n-C16:0, periplasm)
   ATP [cytosol] + H2O [cytosol] + Phosphatidylglycerophosphate (dihexadecanoyl, n-C16:0) [cytosol] → ADP [cytosol] + H+ [cytosol] + Phosphate [cytosol] + Phosphatidylglycerophosphate (dihexadecanoyl, n-C16:0) [periplasm]
   Genes: msbA

99. phosphatidylglycerophosphate transport via ABC system (n-C16:1, periplasm)
   ATP [cytosol] + H2O [cytosol] + Phosphatidylglycerophosphate (dihexadec-9-enoyl, n-C16:1) [cytosol] → ADP [cytosol] + H+ [cytosol] + Phosphate [cytosol] + Phosphatidylglycerophosphate (dihexadec-9-enoyl, n-C16:1) [periplasm]
   Genes: msbA

100. phosphatidylglycerophosphate transport via ABC system (n-C18:0, periplasm)
   ATP [cytosol] + H2O [cytosol] + Phosphatidylglycerophosphate (dioctadecanoyl, n-C18:0) [cytosol] → ADP [cytosol] + H+ [cytosol] + Phosphate [cytosol] + Phosphatidylglycerophosphate (dioctadecanoyl, n-C18:0) [periplasm]
   Genes: msbA

101. phosphatidylglycerophosphate transport via ABC system (n-C18:1, periplasm)
   ATP [cytosol] + H2O [cytosol] + Phosphatidylglycerophosphate (dioctadec-11-enoyl, n-C18:1) [cytosol] → ADP [cytosol] + H+ [cytosol] + Phosphate [cytosol] + Phosphatidylglycerophosphate (dioctadec-11-enoyl, n-C18:1) [periplasm]
   Genes: msbA

102. protoheme transport via ABC system (periplasm), EC 3.6.3.41
   ATP [cytosol] + H2O [cytosol] + Protoheme [cytosol] → ADP [cytosol] + H+ [cytosol] + Phosphate [cytosol] + Protoheme [periplasm]
   Genes: ccmA and ccmB and ccmC and ccmD and ccmE

103. L-phenylalanine reversible transport via proton symport (periplasm)
   H+ [cytosol] + L-Phenylalanine [cytosol] → H+ [periplasm] + L-Phenylalanine [periplasm]
   Genes: yddG or aroP or pheP

104. pyruvate reversible transport via proton symport (periplasm)
   H+ [cytosol] + Pyruvate [cytosol] → H+ [periplasm] + Pyruvate [periplasm]

105. Quinate transport (periplasm)
   Quinate [cytosol] → Quinate [periplasm]

106. thymine transport out via proton antiport (periplasm)
   Thymine [cytosol] + H+ [periplasm] → H+ [cytosol] + Thymine [periplasm]

107. L-tryptophan reversible transport via proton symport (periplasm)
   H+ [cytosol] + L-Tryptophan [cytosol] → H+ [periplasm] + L-Tryptophan [periplasm]
   Genes: mtr or tnaB or yddG or aroP

108. L-tyrosine reversible transport via proton symport (periplasm)
   H+ [cytosol] + L-Tyrosine [cytosol] → H+ [periplasm] + L-Tyrosine [periplasm]
   Genes: yddG or tyrP or aroP or pheP

109. Urea transport via facilitate diffusion (periplasm)
   Urea [cytosol] → Urea [periplasm]
   Genes: glpF

110. Xanthosine transport via proton symport (periplasm)
   H+ [cytosol] + Xanthosine [cytosol] → H+ [periplasm] + Xanthosine [periplasm]
   Genes: xapB

111. D-xylose transport via ABC system (periplasm)
   ATP [cytosol] + H2O [cytosol] + D-Xylose [periplasm] → ADP [cytosol] + H+ [cytosol] + Phosphate [cytosol] + D-Xylose [cytosol]
   Genes: xylF and xylG and xylH

112. D-xylose transport in via proton symport (periplasm)
   H+ [periplasm] + D-Xylose [periplasm] → H+ [cytosol] + D-Xylose [cytosol]
   Genes: xylE

113. 4-aminobutyrate transport in via proton symport (periplasm)
   4-Aminobutanoate [periplasm] + H+ [periplasm] → 4-Aminobutanoate [cytosol] + H+ [cytosol]
   Genes: gabP

114. 4-aminobutyrate/glutamate antiport (periplasm)
   4-Aminobutanoate [cytosol] + L-Glutamate [periplasm] → L-Glutamate [cytosol] + 4-Aminobutanoate [periplasm]
   Genes: gadC

115. acetate reversible transport via proton symport (periplasm)
   Acetate [cytosol] + H+ [cytosol] → Acetate [periplasm] + H+ [periplasm]

116. Na+/Acetate symport (periplasm)
   Acetate [periplasm] + Sodium [periplasm] → Acetate [cytosol] + Sodium [cytosol]
   Genes: actP

117. adenosine transport in via proton symport (periplasm)
   Adenosine [periplasm] + H+ [periplasm] → Adenosine [cytosol] + H+ [cytosol]
   Genes: nupG or nupC

118. adenosine transport in via proton symport, reversible (periplasm)
   Adenosine [cytosol] + H+ [cytosol] → Adenosine [periplasm] + H+ [periplasm]
   Genes: xapB

119. L-alanine transport via ABC system (periplasm)
   ATP [cytosol] + H2O [cytosol] + L-Alanine [periplasm] → ADP [cytosol] + L-Alanine [cytosol] + H+ [cytosol] + Phosphate [cytosol]
   Genes: livF and livG and livH and livJ and livM

120. L-alanine reversible transport via proton symport (periplasm)
   L-Alanine [cytosol] + H+ [cytosol] → L-Alanine [periplasm] + H+ [periplasm]

121. L-alanine transport in via proton symport (periplasm)
   L-Alanine [periplasm] + H+ [periplasm] → L-Alanine [cytosol] + H+ [cytosol]
   Genes: cycA

122. L-alanine transport in via sodium symport (periplasm)
   L-Alanine [periplasm] + Sodium [periplasm] → L-Alanine [cytosol] + Sodium [cytosol]
   Genes: yaaJ

123. L-arabinose transport via ABC system (periplasm), EC 3.6.3.17
   ATP [cytosol] + H2O [cytosol] + L-Arabinose [periplasm] → ADP [cytosol] + L-Arabinose [cytosol] + H+ [cytosol] + Phosphate [cytosol]
   Genes: araF and araG and araH

124. L-arabinose transport via proton symport (periplasm)
   L-Arabinose [periplasm] + H+ [periplasm] ⇌ L-Arabinose [cytosol] + H+ [cytosol]
   Genes: araE

125. L-arabinose transport via proton antiport (periplasm)
   L-Arabinose [cytosol] + H+ [periplasm] → H+ [cytosol] + L-Arabinose [periplasm]
   Genes: ydeA

126. Arginine/agmatine antiport (periplasm)
   Agmatine [cytosol] + L-Arginine [periplasm] ⇌ L-Arginine [cytosol] + Agmatine [periplasm]
   Genes: adiC

127. L-arginine transport out via proton antiport (cytoplasm to periplasm)
   L-Arginine [cytosol] + H+ [periplasm] → H+ [cytosol] + L-Arginine [periplasm]
   Genes: argO

128. arginine/ornithine antiporter (periplasm)
   Ornithine [cytosol] + L-Arginine [periplasm] → L-Arginine [cytosol] + Ornithine [periplasm]
   Genes: ydgI

129. ornithine transport via ABC system (periplasm), EC 3.6.3.21
   ATP [cytosol] + H2O [cytosol] + Ornithine [periplasm] → ADP [cytosol] + H+ [cytosol] + Ornithine [cytosol] + Phosphate [cytosol]
   Genes: argT and hisM and hisP and hisQ

130. putrescine/ornithine antiporter (periplasm)
   Putrescine [cytosol] + Ornithine [periplasm] → Ornithine [cytosol] + Putrescine [periplasm]
   Genes: potE

131. putrescine transport via ABC system (periplasm), EC 3.6.3.31
   ATP [cytosol] + H2O [cytosol] + Putrescine [periplasm] → ADP [cytosol] + H+ [cytosol] + Phosphate [cytosol] + Putrescine [cytosol]
   Genes: (potF and potG and potH and potI) or (potA and potB and potC and potD) or (ydcS and ydcT and ydcU and ydcV)

132. putrescine transport in via proton symport
   H+ [periplasm] + Putrescine [periplasm] → H+ [cytosol] + Putrescine [cytosol]
   Genes: puuP or potE

133. L-arginine transport via ABC system (periplasm), EC 3.6.3.21
   ATP [cytosol] + H2O [cytosol] + L-Arginine [periplasm] → ADP [cytosol] + L-Arginine [cytosol] + H+ [cytosol] + Phosphate [cytosol]
   Genes: (argT and hisM and hisP and hisQ) or (artI and artJ and artM and artP and artQ)

134. L-asparagine transport via ABC system (periplasm)
   ATP [cytosol] + H2O [cytosol] + L-Asparagine [periplasm] → ADP [cytosol] + L-Asparagine [cytosol] + H+ [cytosol] + Phosphate [cytosol]

135. L-asparagine reversible transport via proton symport (periplasm)
   L-Asparagine [cytosol] + H+ [cytosol] → L-Asparagine [periplasm] + H+ [periplasm]
   Genes: ansP

136. Lysine/Cadaverine antiporter (periplasm)
   1,5-Diaminopentane [cytosol] + H+ [periplasm] + L-Lysine [periplasm] → H+ [cytosol] + L-Lysine [cytosol] + 1,5-Diaminopentane [periplasm]
   Genes: cadB

137. L-lysine transport out via proton antiport (cytoplasm to periplasm)
   L-Lysine [cytosol] + H+ [periplasm] → H+ [cytosol] + L-Lysine [periplasm]
   Genes: argO

138. L-lysine transport via ABC system (periplasm), EC 3.6.3.21
   ATP [cytosol] + H2O [cytosol] + L-Lysine [periplasm] → ADP [cytosol] + H+ [cytosol] + L-Lysine [cytosol] + Phosphate [cytosol]
   Genes: argT and hisM and hisP and hisQ

139. L-lysine transport in via proton symport (periplasm)
   H+ [periplasm] + L-Lysine [periplasm] → H+ [cytosol] + L-Lysine [cytosol]
   Genes: lysP

140. citrate transport out via proton antiport (periplasm)
   Citrate [cytosol] + H+ [periplasm] → H+ [cytosol] + Citrate [periplasm]

141. Citrate transport via succinate antiport (periplasm)
   Succinate [cytosol] + Citrate [periplasm] → Citrate [cytosol] + Succinate [periplasm]
   Genes: citT

142. succinate transport via proton symport (2 H) (periplasm)
   2 H+ [periplasm] + Succinate [periplasm] → 2 H+ [cytosol] + Succinate [cytosol]
   Genes: dctA

143. succinate transport out via proton antiport (periplasm)
   Succinate [cytosol] + H+ [periplasm] → H+ [cytosol] + Succinate [periplasm]

144. Succintate transport via proton symport (3 H) (periplasm)
   3 H+ [periplasm] + Succinate [periplasm] → 3 H+ [cytosol] + Succinate [cytosol]
   Genes: dcuB or dcuA

145. D-carnitine transport via ABC system (periplasm)
   ATP [cytosol] + H2O [cytosol] + D-Carnitine [periplasm] → ADP [cytosol] + D-Carnitine [cytosol] + H+ [cytosol] + Phosphate [cytosol]
   Genes: proV and proW and proX

146. D-carnitine outward transport (H+ antiport)
   D-Carnitine [periplasm] + H+ [periplasm] ⇌ D-Carnitine [cytosol] + H+ [cytosol]
   Genes: proP

147. L-carnitine/D-carnitine antiporter (periplasm)
   D-Carnitine [cytosol] + L-Carnitine [periplasm] → L-Carnitine [cytosol] + D-Carnitine [periplasm]
   Genes: caiT

148. L-carnitine outward transport (H+ antiport)
   L-Carnitine [cytosol] + H+ [cytosol] → L-Carnitine [periplasm] + H+ [periplasm]
   Genes: proP

149. L-carnitine transport via ABC system (periplasm)
   ATP [cytosol] + H2O [cytosol] + L-Carnitine [periplasm] → ADP [cytosol] + L-Carnitine [cytosol] + H+ [cytosol] + Phosphate [cytosol]
   Genes: proV and proW and proX

150. crotonobetaine transport via ABC system (periplasm)
   ATP [cytosol] + H2O [cytosol] + crotonobetaine [periplasm] → ADP [cytosol] + crotonobetaine [cytosol] + H+ [cytosol] + Phosphate [cytosol]
   Genes: proV and proW and proX

151. cronobetaine outward transport (H+ antiport)
   crotonobetaine [cytosol] + H+ [cytosol] → crotonobetaine [periplasm] + H+ [periplasm]
   Genes: proP

152. L-cysteine export via ABC system (cytoplasm to periplasm), EC 3.6.3.21
   ATP [cytosol] + L-Cysteine [cytosol] + H2O [cytosol] → ADP [cytosol] + H+ [cytosol] + Phosphate [cytosol] + L-Cysteine [periplasm]
   Genes: cydC and cydD

153. L-cysteine uptake via ABC system (periplasm), EC 3.6.3.21
   ATP [cytosol] + H2O [cytosol] + L-Cysteine [periplasm] → ADP [cytosol] + L-Cysteine [cytosol] + H+ [cytosol] + Phosphate [cytosol]

154. L-cysteine export via facilitated transport
   L-Cysteine [cytosol] → L-Cysteine [periplasm]
   Genes: eamB or eamA

155. cytidine transport in via proton symport (periplasm)
   Cytidine [periplasm] + H+ [periplasm] → Cytidine [cytosol] + H+ [cytosol]
   Genes: nupC or nupG

156. cytidine transport in via proton symport, reversible (periplasm)
   Cytidine [cytosol] + H+ [cytosol] → Cytidine [periplasm] + H+ [periplasm]
   Genes: xapB

157. formate transport via proton symport (uptake only, periplasm)
   Formate [periplasm] + H+ [periplasm] → Formate [cytosol] + H+ [cytosol]
   Genes: focA or focB

158. formate transport via diffusion (cytoplasm to periplasm)
   Formate [cytosol] → Formate [periplasm]
   Genes: focA or focB

159. glycolate transport via proton symport, reversible (periplasm)
   Glycolate [cytosol] + H+ [cytosol] → Glycolate [periplasm] + H+ [periplasm]
   Genes: lldP or glcA

160. glycolate transport via sodium symport (periplasm)
   Glycolate [periplasm] + Sodium [periplasm] → Glycolate [cytosol] + Sodium [cytosol]
   Genes: actP

161. glycine transport in via proton symport (periplasm)
   Glycine [periplasm] + H+ [periplasm] → Glycine [cytosol] + H+ [cytosol]
   Genes: cycA or yeaV

162. glycine reversible transport via proton symport (periplasm)
   Glycine [cytosol] + H+ [cytosol] → Glycine [periplasm] + H+ [periplasm]

163. glycine transport in via sodium symport (periplasm)
   Glycine [periplasm] + Sodium [periplasm] → Glycine [cytosol] + Sodium [cytosol]
   Genes: yaaJ

164. glutathione export via ABC system (cytoplasm to periplasm)
   ATP [cytosol] + Reduced glutathione [cytosol] + H2O [cytosol] → ADP [cytosol] + H+ [cytosol] + Phosphate [cytosol] + Reduced glutathione [periplasm]
   Genes: cydC and cydD

165. Reduced glutathione via ABC system (periplasm)
   ATP [cytosol] + H2O [cytosol] + Reduced glutathione [periplasm] → ADP [cytosol] + Reduced glutathione [cytosol] + H+ [cytosol] + Phosphate [cytosol]
   Genes: gsiA and gsiB and gsiC and gsiD

166. guanine transport in via proton symport (periplasm)
   Guanine [periplasm] + H+ [periplasm] → Guanine [cytosol] + H+ [cytosol]
   Genes: xanP

167. Guanine transport via diffusion (periplasm)
   Guanine [cytosol] → Guanine [periplasm]

168. L-histidine transport via ABC system (periplasm), EC 3.6.3.21
   ATP [cytosol] + H2O [cytosol] + L-Histidine [periplasm] → ADP [cytosol] + H+ [cytosol] + L-Histidine [cytosol] + Phosphate [cytosol]
   Genes: hisJ and hisM and hisP and hisQ

169. L-histidine reversible transport via proton symport (periplasm)
   H+ [cytosol] + L-Histidine [cytosol] → H+ [periplasm] + L-Histidine [periplasm]
   Genes: aroP

170. L-isoleucine transport via ABC system (periplasm)
   ATP [cytosol] + H2O [cytosol] + L-Isoleucine [periplasm] → ADP [cytosol] + H+ [cytosol] + L-Isoleucine [cytosol] + Phosphate [cytosol]
   Genes: livF and livG and livH and livJ and livM

171. L-isoleucine reversible transport via proton symport (periplasm)
   H+ [cytosol] + L-Isoleucine [cytosol] → H+ [periplasm] + L-Isoleucine [periplasm]
   Genes: brnQ

172. Indole transport via proton symport, irreversible (periplasm)
   H+ [cytosol] + Indole [cytosol] → H+ [periplasm] + Indole [periplasm]
   Genes: (acrE and acrF) and tolC

173. Indole transport via proton symport, reversible (periplasm)
   H+ [periplasm] + Indole [periplasm] ⇌ H+ [cytosol] + Indole [cytosol]
   Genes: mtr

174. inosine transport in via proton symport (periplasm)
   H+ [periplasm] + Inosine [periplasm] → H+ [cytosol] + Inosine [cytosol]
   Genes: nupG

175. inosine transport in via proton symport, reversible (periplasm)
   H+ [cytosol] + Inosine [cytosol] → H+ [periplasm] + Inosine [periplasm]
   Genes: xapB

176. Lactose transport via proton aniport (periplasm)
   Lactose [cytosol] + H+ [periplasm] → H+ [cytosol] + Lactose [periplasm]
   Genes: setB or setA or ydeA

177. Lactose transport via proton symport (periplasm)
   H+ [periplasm] + Lactose [periplasm] → H+ [cytosol] + Lactose [cytosol]
   Genes: lacY

178. L-leucine transport via ABC system (periplasm)
   ATP [cytosol] + H2O [cytosol] + L-Leucine [periplasm] → ADP [cytosol] + H+ [cytosol] + L-Leucine [cytosol] + Phosphate [cytosol]
   Genes: (livF and livG and livH and livJ and livM) or (livF and livG and livH and livK and livM)

179. L-leucine reversible transport via proton symport (periplasm)
   H+ [cytosol] + L-Leucine [cytosol] → H+ [periplasm] + L-Leucine [periplasm]
   Genes: brnQ

180. Malate transport via proton symport (2 H) (periplasm)
   2 H+ [periplasm] + L-Malate [periplasm] → 2 H+ [cytosol] + L-Malate [cytosol]
   Genes: dctA

181. L-malate transport out via proton antiport (periplasm)
   L-Malate [cytosol] + H+ [periplasm] → H+ [cytosol] + L-Malate [periplasm]

182. Malate transport via proton symport (3 H) (periplasm)
   3 H+ [periplasm] + L-Malate [periplasm] → 3 H+ [cytosol] + L-Malate [cytosol]
   Genes: dcuB or dcuA

183. melibiose transport in via symport (periplasm)
   H+ [periplasm] + Melibiose [periplasm] → H+ [cytosol] + Melibiose [cytosol]
   Genes: melB

184. melibiose transport in via antiport (periplasm)
   Melibiose [cytosol] + H+ [periplasm] → H+ [cytosol] + Melibiose [periplasm]
   Genes: ydeA

185. L-proline transport via ABC system (periplasm)
   ATP [cytosol] + H2O [cytosol] + L-Proline [periplasm] → ADP [cytosol] + H+ [cytosol] + Phosphate [cytosol] + L-Proline [cytosol]
   Genes: proV and proW and proX

186. L-proline reversible transport via proton symport (periplasm)
   H+ [cytosol] + L-Proline [cytosol] → H+ [periplasm] + L-Proline [periplasm]
   Genes: proP

187. Na+/Proline-L symporter (periplasm)
   Sodium [periplasm] + L-Proline [periplasm] → Sodium [cytosol] + L-Proline [cytosol]
   Genes: putP

188. L-serine reversible transport via proton symport (periplasm)
   H+ [cytosol] + L-Serine [cytosol] → H+ [periplasm] + L-Serine [periplasm]
   Genes: sdaC or tdcC

189. L-serine via sodium symport (periplasm)
   Sodium [periplasm] + L-Serine [periplasm] → Sodium [cytosol] + L-Serine [cytosol]
   Genes: sstT

190. spermidine transport via ABC system (periplasm), EC 3.6.3.31
   ATP [cytosol] + H2O [cytosol] + Spermidine [periplasm] → ADP [cytosol] + H+ [cytosol] + Phosphate [cytosol] + Spermidine [cytosol]
   Genes: (potA and potB and potC and potD) or (ydcS and ydcT and ydcU and ydcV)

191. spermidine transport out via proton antiport (periplasm)
   Spermidine [cytosol] + H+ [periplasm] → H+ [cytosol] + Spermidine [periplasm]
   Genes: mdtI and mdtJ

192. thymidine transport in via proton symport (periplasm)
   H+ [periplasm] + Thymidine [periplasm] → H+ [cytosol] + Thymidine [cytosol]
   Genes: nupC or nupG

193. thymidine transport in via proton symport, reversible (periplasm)
   H+ [cytosol] + Thymidine [cytosol] → H+ [periplasm] + Thymidine [periplasm]
   Genes: xapB

194. L-threonine transport via ABC system (periplasm)
   ATP [cytosol] + H2O [cytosol] + L-Threonine [periplasm] → ADP [cytosol] + H+ [cytosol] + Phosphate [cytosol] + L-Threonine [cytosol]
   Genes: livF and livG and livH and livJ and livM

195. L-threonine efflux transport via proton antiport (periplasm)
   L-Threonine [cytosol] + H+ [periplasm] → H+ [cytosol] + L-Threonine [periplasm]
   Genes: rhtA or rhtC

196. L-threonine reversible transport via proton symport (periplasm)
   H+ [periplasm] + L-Threonine [periplasm] ⇌ H+ [cytosol] + L-Threonine [cytosol]
   Genes: tdcC

197. L-threonine  via sodium symport (periplasm)
   Sodium [periplasm] + L-Threonine [periplasm] → Sodium [cytosol] + L-Threonine [cytosol]
   Genes: sstT

198. uracil transport in via proton symport (periplasm)
   H+ [periplasm] + Uracil [periplasm] → H+ [cytosol] + Uracil [cytosol]
   Genes: uraA

199. uracil transport in via proton symport, reversible (periplasm)
   H+ [cytosol] + Uracil [cytosol] → H+ [periplasm] + Uracil [periplasm]
   Genes: rutG

200. uridine transport in via proton symport (periplasm)
   H+ [periplasm] + Uridine [periplasm] → H+ [cytosol] + Uridine [cytosol]
   Genes: nupC or nupG

201. uridine transport in via proton symport, reversible (periplasm)
   H+ [cytosol] + Uridine [cytosol] → H+ [periplasm] + Uridine [periplasm]
   Genes: xapB

202. L-valine transport via ABC system (periplasm)
   ATP [cytosol] + H2O [cytosol] + L-Valine [periplasm] → ADP [cytosol] + H+ [cytosol] + Phosphate [cytosol] + L-Valine [cytosol]
   Genes: livF and livG and livH and livJ and livM

203. L-valine reversible transport via proton symport (periplasm)
   H+ [cytosol] + L-Valine [cytosol] → H+ [periplasm] + L-Valine [periplasm]
   Genes: brnQ or (ygaH and ygaZ)

204. xanthine transport in via proton symport (periplasm)
   H+ [periplasm] + Xanthine [periplasm] → H+ [cytosol] + Xanthine [cytosol]
   Genes: xanP or xanQ

205. xanthine reversible transport (periplasm)
   Xanthine [cytosol] → Xanthine [periplasm]

Subsystem: Transport, Inner Membrane